# Biosynthesis of amino acids - Francisella persica
KEGG pathway fper01230
Organism: Francisella persica (Prokaryotes > Bacteria > other Gammaproteobacteria > Francisella)
Projected from a reference pathway through KEGG orthologs, so not all of it need apply to this organism.
Class: Pathway map

[Glycolysis, core module involving three-carbon compounds (module M00002, complete in this genome)]
1) Glycerone phosphate <=> D-Glyceraldehyde 3-phosphate. D-Glyceraldehyde 3-phosphate <=> Glycerone phosphate (R01015, EC 5.3.1.1). Catalysed by triosephosphate isomerase (TIM): ACH24_06750.
2) D-Glyceraldehyde 3-phosphate <=> 3-Phospho-D-glyceroyl phosphate. D-Glyceraldehyde 3-phosphate + Orthophosphate + NAD+ <=> 3-Phospho-D-glyceroyl phosphate + NADH + H+ (R01061, EC 1.2.1.12). Catalysed by glyceraldehyde 3-phosphate dehydrogenase (phosphorylating): ACH24_01250.
3) 3-Phospho-D-glyceroyl phosphate <=> 3-Phospho-D-glycerate. ATP + 3-Phospho-D-glycerate <=> ADP + 3-Phospho-D-glyceroyl phosphate (R01512, EC 2.7.2.3). Catalysed by phosphoglycerate kinase: ACH24_01255.
4) 3-Phospho-D-glycerate <=> 2-Phospho-D-glycerate. 2-Phospho-D-glycerate <=> 3-Phospho-D-glycerate (R01518, EC 5.4.2.12). Catalysed by 2,3-bisphosphoglycerate-independent phosphoglycerate mutase: ACH24_03120.
5) 2-Phospho-D-glycerate <=> Phosphoenolpyruvate. 2-Phospho-D-glycerate <=> Phosphoenolpyruvate + H2O (R00658, EC 4.2.1.11). Catalysed by enolase 1/2/3: ACH24_03225.
6) Phosphoenolpyruvate => Pyruvate. ATP + Pyruvate <=> ADP + Phosphoenolpyruvate (R00200, EC 2.7.1.40). Catalysed by pyruvate kinase: ACH24_01260.

[Pentose phosphate pathway, non-oxidative phase, fructose-6P => ribose-5P (module M00007, complete in this genome)]
1) D-Fructose 6-phosphate + D-Glyceraldehyde 3-phosphate <=> D-Erythrose 4-phosphate + D-Xylulose 5-phosphate (R01067, EC 2.2.1.1). Catalysed by transketolase: ACH24_01245.
2) D-Erythrose 4-phosphate + D-Fructose 6-phosphate <=> Sedoheptulose 7-phosphate + D-Glyceraldehyde 3-phosphate. Sedoheptulose 7-phosphate + D-Glyceraldehyde 3-phosphate <=> D-Erythrose 4-phosphate + D-Fructose 6-phosphate (R08575, EC 2.2.1.2). Catalysed by transaldolase: ACH24_02185.
3) Sedoheptulose 7-phosphate + D-Glyceraldehyde 3-phosphate <=> D-Ribose 5-phosphate + D-Xylulose 5-phosphate (R01641, EC 2.2.1.1). Catalysed by transketolase: ACH24_01245.
4) D-Xylulose 5-phosphate <=> D-Ribulose 5-phosphate. D-Ribulose 5-phosphate <=> D-Xylulose 5-phosphate (R01529, EC 5.1.3.1). Catalysed by ribulose-phosphate 3-epimerase: ACH24_04110.
5) D-Ribulose 5-phosphate <=> D-Ribose 5-phosphate. D-Ribose 5-phosphate <=> D-Ribulose 5-phosphate (R01056, EC 5.3.1.6). Catalysed by ribose 5-phosphate isomerase A: ACH24_03930.

[Serine biosynthesis, glycerate-3P => serine (module M00020, complete in this genome)]
1) 3-Phospho-D-glycerate <=> 3-Phosphonooxypyruvate. 3-Phospho-D-glycerate + NAD+ <=> 3-Phosphonooxypyruvate + NADH + H+ (R01513, EC 1.1.1.95). Catalysed by D-3-phosphoglycerate dehydrogenase / 2-oxoglutarate reductase: ACH24_04225.
2) 3-Phosphonooxypyruvate <=> O-Phospho-L-serine. O-Phospho-L-serine + 2-Oxoglutarate <=> 3-Phosphonooxypyruvate + L-Glutamate (R04173, EC 2.6.1.52). Catalysed by phosphoserine aminotransferase: ACH24_02570.
3) O-Phospho-L-serine => L-Serine. O-Phospho-L-serine + H2O <=> L-Serine + Orthophosphate (R00582, EC 3.1.3.3). Catalysed by phosphoserine phosphatase: ACH24_02965.

[Citrate cycle, first carbon oxidation, oxaloacetate => 2-oxoglutarate (module M00010, complete in this genome)]
1) Oxaloacetate + Acetyl-CoA => Citrate. Citrate + CoA <=> Acetyl-CoA + H2O + Oxaloacetate (R00351, EC 2.3.3.1). Catalysed by citrate synthase: gltA (ACH24_06705).
2) Citrate => Isocitrate. Citrate <=> cis-Aconitate + H2O (R01325, EC 4.2.1.3). Catalysed by aconitate hydratase: ACH24_00010. Then: Isocitrate <=> cis-Aconitate + H2O (R01900, EC 4.2.1.3). Catalysed by aconitate hydratase: ACH24_00010. Alternatively: Citrate <=> Isocitrate (R01324, EC 4.2.1.3). Catalysed by aconitate hydratase: ACH24_00010.
3) Isocitrate => 2-Oxoglutarate. Isocitrate + NADP+ <=> Oxalosuccinate + NADPH + H+ (R01899, EC 1.1.1.42). Catalysed by isocitrate dehydrogenase: ACH24_00740. Then: Oxalosuccinate <=> 2-Oxoglutarate + CO2 (R00268, EC 1.1.1.42). Catalysed by isocitrate dehydrogenase: ACH24_00740. Alternatively: Isocitrate + NADP+ <=> 2-Oxoglutarate + CO2 + NADPH + H+ (R00267, EC 1.1.1.42). Catalysed by isocitrate dehydrogenase: ACH24_00740.

[Shikimate pathway, phosphoenolpyruvate + erythrose-4P => chorismate (module M00022, partly present)]
1) Phosphoenolpyruvate + D-Erythrose 4-phosphate => 2-Dehydro-3-deoxy-D-arabino-heptonate 7-phosphate. Phosphoenolpyruvate + D-Erythrose 4-phosphate + H2O <=> 2-Dehydro-3-deoxy-D-arabino-heptonate 7-phosphate + Orthophosphate (R01826, EC 2.5.1.54). Catalysed by 3-deoxy-7-phosphoheptulonate synthase: ACH24_01950.
2) 2-Dehydro-3-deoxy-D-arabino-heptonate 7-phosphate => 3-Dehydroquinate. 2-Dehydro-3-deoxy-D-arabino-heptonate 7-phosphate <=> 3-Dehydroquinate + Orthophosphate (R03083, EC 4.2.3.4). Catalysed by 3-dehydroquinate synthase: ACH24_02710.
3) 3-Dehydroquinate => 3-Dehydroshikimate. Reaction R03084. No gene is listed for this step.
4) 3-Dehydroshikimate => Shikimate. Shikimate + NADP+ <=> 3-Dehydroshikimate + NADPH + H+ (R02413, EC 1.1.1.25). Catalysed by shikimate dehydrogenase: ACH24_06050.
5) Shikimate => Shikimate 3-phosphate. ATP + Shikimate <=> ADP + Shikimate 3-phosphate (R02412, EC 2.7.1.71). Catalysed by shikimate kinase: aroK (ACH24_02715).
6) Shikimate 3-phosphate => 5-O-(1-Carboxyvinyl)-3-phosphoshikimate. Phosphoenolpyruvate + Shikimate 3-phosphate <=> Orthophosphate + 5-O-(1-Carboxyvinyl)-3-phosphoshikimate (R03460, EC 2.5.1.19). Catalysed by 3-phosphoshikimate 1-carboxyvinyltransferase: ACH24_02810.
7) 5-O-(1-Carboxyvinyl)-3-phosphoshikimate => Chorismate. 5-O-(1-Carboxyvinyl)-3-phosphoshikimate <=> Chorismate + Orthophosphate (R01714, EC 4.2.3.5). Catalysed by chorismate synthase: ACH24_04785.

[Further reactions]
L-Methionine => S-Adenosyl-L-methionine. Orthophosphate + Diphosphate + S-Adenosyl-L-methionine <=> ATP + L-Methionine + H2O (R00177, EC 2.5.1.6). Catalysed by S-adenosylmethionine synthetase: ACH24_00255.
Chorismate => Anthranilate. Chorismate + Ammonia <=> Anthranilate + Pyruvate + H2O (R00985, EC 4.1.3.27). Catalysed by anthranilate synthase component II: ACH24_03300.
Chorismate => Anthranilate. Chorismate + L-Glutamine <=> Anthranilate + Pyruvate + L-Glutamate (R00986, EC 4.1.3.27). Catalysed by anthranilate synthase component II: ACH24_03300.
D-Fructose 1,6-bisphosphate <=> D-Glyceraldehyde 3-phosphate. D-Fructose 1,6-bisphosphate <=> Glycerone phosphate + D-Glyceraldehyde 3-phosphate (R01068, EC 4.1.2.13). Catalysed by fructose-bisphosphate aldolase, class II: ACH24_01265.
(S)-1-Pyrroline-5-carboxylate => L-Proline. L-Proline + NADP+ <=> (S)-1-Pyrroline-5-carboxylate + NADPH + H+ (R01251, EC 1.5.1.2). Catalysed by pyrroline-5-carboxylate reductase: ACH24_00645.
Chorismate <=> Prephenate (R01715, EC 5.4.99.5). Catalysed by chorismate mutase: ACH24_04920.
Phenylpyruvate => L-Phenylalanine. L-Phenylalanine + 2-Oxoglutarate <=> Phenylpyruvate + L-Glutamate (R00694, EC 2.6.1.1). Catalysed by aspartate aminotransferase: ACH24_02760, ACH24_04745.
3-(4-Hydroxyphenyl)pyruvate => L-Tyrosine. L-Tyrosine + 2-Oxoglutarate <=> 3-(4-Hydroxyphenyl)pyruvate + L-Glutamate (R00734, EC 2.6.1.1). Catalysed by aspartate aminotransferase: ACH24_02760, ACH24_04745.
D-Ribose 5-phosphate => 5-Phospho-alpha-D-ribose 1-diphosphate. ATP + D-Ribose 5-phosphate <=> AMP + 5-Phospho-alpha-D-ribose 1-diphosphate (R01049, EC 2.7.6.1). Catalysed by ribose-phosphate pyrophosphokinase: ACH24_03525.
L-Aspartate <=> Oxaloacetate. L-Aspartate + 2-Oxoglutarate <=> Oxaloacetate + L-Glutamate (R00355, EC 2.6.1.1). Catalysed by aspartate aminotransferase: ACH24_02760, ACH24_04745.
L-Glutamate => L-Glutamine. ATP + L-Glutamate + Ammonia <=> ADP + Orthophosphate + L-Glutamine (R00253, EC 6.3.1.2). Catalysed by glutamine synthetase: ACH24_05650.
Glycine <=> L-Serine. 5,10-Methylenetetrahydrofolate + Glycine + H2O <=> Tetrahydrofolate + L-Serine (R00945, EC 2.1.2.1). Catalysed by glycine hydroxymethyltransferase: glyA (ACH24_04275).
L-Serine => Pyruvate. L-Serine <=> Pyruvate + Ammonia (R00220, EC 4.3.1.17). Catalysed by L-serine dehydratase: ACH24_02935.
(S)-1-Pyrroline-5-carboxylate => L-Proline. L-Proline + NAD+ <=> (S)-1-Pyrroline-5-carboxylate + NADH + H+ (R01248, EC 1.5.1.2). Catalysed by pyrroline-5-carboxylate reductase: ACH24_00645.

[Modules complete in this genome]
Serine biosynthesis, glycerate-3P => serine (M00020)
Citrate cycle, first carbon oxidation, oxaloacetate => 2-oxoglutarate (M00010)
Glycolysis, core module involving three-carbon compounds (M00002)
PRPP biosynthesis, ribose-5P => PRPP (M00005)
Pentose phosphate pathway, non-oxidative phase, fructose-6P => ribose-5P (M00007)
